One subsystem of bin_145 (David-Lee86/min-com-choc), a genome-scale metabolic model of an organism or community that the file does not name: 21 reactions and 17 genes.

1. L-tryptophan-tRNATrp ligase (AMP-forming)
   L-tryptophan + a tRNATrp + ATP => AMP + diphosphate + an L-tryptophanyl-[tRNATrp]  (cytosol)
   Genes: bin_145_contig24_30610_31620_-

2. Glutamate--tRNA ligase
   a tRNAglu + L-glutamate + ATP => an L-glutamyl-[tRNAGlu] + diphosphate + AMP  (cytosol)
   Genes: bin_145_contig14_42429_43844_-

3. L-leucine:tRNALeu ligase (AMP-forming)
   a tRNALeu + L-leucine + ATP => an L-leucyl-[tRNALeu] + diphosphate + AMP  (cytosol)

4. ARGININE--TRNA-LIGASE-RXN
   a tRNAArg + L-arginine + ATP => an L-arginyl-[tRNAArg] + diphosphate + AMP  (cytosol)

5. ASPARAGINE--TRNA-LIGASE-RXN
   tRNAAsn + L-asparagine + ATP => an L-asparaginyl-[tRNAAsn] + diphosphate + AMP  (cytosol)

6. ASPARTATE--TRNA-LIGASE-RXN
   tRNAasp + L-aspartate + ATP => an L-aspartyl-[tRNAasp] + diphosphate + AMP  (cytosol)

7. L-tyrosine:tRNATyr ligase (AMP-forming)
   a tRNATyr + L-tyrosine + ATP => an L-tyrosyl-[tRNATyr] + diphosphate + AMP  (cytosol)

8. L-threonine:tRNAThr ligase (AMP-forming)
   a tRNAThr + L-threonine + ATP => an L-threonyl-[tRNAThr] + diphosphate + AMP  (cytosol)

9. L-serine:tRNASer ligase (AMP-forming)
   a tRNAser + L-serine + ATP => an L-seryl-[tRNAser] + diphosphate + AMP  (cytosol)

10. L-phenylalanine:tRNAPhe ligase (AMP-forming)
   a tRNAPhe + L-phenylalanine + ATP => an L-phenylalanyl-[tRNAPhe] + diphosphate + AMP  (cytosol)

11. CYSTEINE--TRNA-LIGASE-RXN
   a tRNACys + L-cysteine + ATP => an L-cysteinyl-[tRNACys] + diphosphate + AMP  (cytosol)
   Genes: bin_145_contig28_1336_2592_-

12. L-valine:tRNAVal ligase (AMP-forming)
   a tRNAVal + L-valine + ATP => an L-valyl-[tRNAVal] + diphosphate + AMP  (cytosol)
   Genes: bin_145_contig16_31108_33963_-

13. GlnRS
   a tRNAGln + L-glutamine + ATP => an L-glutaminyl-[tRNAGln] + diphosphate + AMP  (cytosol)
   Genes: bin_145_contig27_4667_6334_+

14. GLYCINE--TRNA-LIGASE-RXN
   a tRNAGly + glycine + ATP => a glycyl-[tRNAGly] + diphosphate + AMP  (cytosol)
   Genes: (bin_145_contig22_28766_30835_+) or (bin_145_contig2_12249_12905_-) or (bin_145_contig22_27731_28756_+)

15. HISTIDINE--TRNA-LIGASE-RXN
   a tRNAHis + L-histidine + ATP => an L-histidyl-[tRNAHis] + diphosphate + AMP  (cytosol)
   Genes: (bin_145_contig14_135475_135690_-) or (bin_145_contig14_134378_135469_-)

16. RXN-16165
   initiator tRNAMet + L-methionine + ATP => an L-methionyl-[initiator tRNAMet] + diphosphate + AMP  (cytosol)
   Genes: (bin_145_contig13_58131_58457_+) or (bin_145_contig13_56297_58069_+)

17. L-methionine:tRNAMet ligase (AMP-forming)
   elongator tRNAMet + L-methionine + ATP => an L-methionyl-[elongator tRNAMet] + diphosphate + AMP  (cytosol)
   Genes: (bin_145_contig13_58131_58457_+) or (bin_145_contig13_56297_58069_+)

18. ISOLEUCINE--TRNA-LIGASE-RXN
   a tRNAIle + L-isoleucine + ATP => an L-isoleucyl-[tRNAIle] + diphosphate + AMP  (cytosol)
   Genes: bin_145_contig25_118522_121338_-

19. ALANINE--TRNA-LIGASE-RXN
   a tRNAAla + L-alanine + ATP => an L-alanyl-[tRNAAla] + diphosphate + AMP  (cytosol)
   Genes: (bin_145_contig1_170_958_-) or (bin_145_contig1_3_311_-)

20. L-proline:tRNAPro ligase (AMP-forming)
   a tRNAPro + L-proline + ATP => an L-prolyl-[tRNAPro] + diphosphate + AMP  (cytosol)
   Genes: bin_145_contig4_25657_27375_-

21. L-lysine-transfer RNA ligase
   L-lysine + a tRNALys + ATP => an L-lysyl-[tRNALys] + diphosphate + AMP  (cytosol)
   Genes: bin_145_contig12_4639_6159_-

Subsystem: tRNA charging